One subsystem of 164 (SBRG/bigg_models), a genome-scale metabolic model of an organism or community that the file does not name: 9 reactions and 8 genes.

reaction | equation | compartment | EC | gene rule | PMID
4 hydroxyphenylacetate 3 monooxygenase nadh | H+ + Nicotinamide adenine dinucleotide - reduced + O2 + 4-Hydroxyphenylacetate → Nicotinamide adenine dinucleotide + H2O + 3-4-Dihydroxyphenylacetate | cytosol | 1.14.14.9 | SFxv_4767 or hpaB | -
3 4 dihydroxyphenylacetate 2 3 dioxygenase | O2 + 3-4-Dihydroxyphenylacetate → 2-Hydroxy-5-carboxymethylmuconate-Semialdehyde + H+ | cytosol | 1.13.11.15 | SFxv_4776 | -
4 carboxy 2 hydroxymuconate 6 semialdehyde dehydrogenase | 2-Hydroxy-5-carboxymethylmuconate-Semialdehyde + Nicotinamide adenine dinucleotide + H2O → Nicotinamide adenine dinucleotide - reduced + 2 H+ + 5-Carboxymethyl-2-hydroxymuconate | cytosol | 1.1.1.312, 1.2.1.60 | SFxv_4777 | -
5 carboxymethyl 2 hydroxymuconate delta isomerase | 5-Carboxymethyl-2-hydroxymuconate → 5-Carboxy-2-oxohept-3-enedioate | cytosol | 5.3.3.10 | SFxv_4775 | -
5 carboxy 2 oxohept 3 enedioate decarboxylation | H+ + 5-Carboxy-2-oxohept-3-enedioate → CO2 + 2-Hydroxyhepta-2-4-dienedioate | cytosol | - | SFxv_4778 | -
2hh24dd hydratase | H2O + 2-Hydroxyhepta-2-4-dienedioate → 4-Hydroxy-2-ketopimelate | cytosol | - | SFxv_4774 | -
4h2kpi Lyase | 4-Hydroxy-2-ketopimelate → Succinic semialdehyde + Pyruvate | cytosol | 4.1.2.52 | SFxv_4773 | -
4 hydroxyphenylacetate 3 monooxygenase FADH2 | O2 + 4-Hydroxyphenylacetate + Flavin adenine dinucleotide reduced → H2O + Flavin adenine dinucleotide oxidized + 3-4-Dihydroxyphenylacetate | cytosol | 1.14.14.9 | hpaB | -
FLAVNADR | H+ + Flavin adenine dinucleotide oxidized + Nicotinamide adenine dinucleotide - reduced → Nicotinamide adenine dinucleotide + Flavin adenine dinucleotide reduced | cytosol | - | SFxv_4767 | -

Subsystem: 4 hydroxyphenylacetate catabolism